Murein Biosynthesis in an organism or community that the file does not name
Subsystem of lane122s000541_shovill (franciscozorrilla/soil_auxo), a genome-scale metabolic model of an organism or community that the file does not name. It holds 12 reactions and 7 genes.
The model file names no subsystems; reactions are grouped by the subsystem or pathway that their identifiers have in BiGG, VMH, KEGG or MetaCyc, so a group may be only a fragment of its pathway.

reaction | equation | compartment | EC | gene rule | PMID
Murein D,D-carboxypeptidase (murein5p3p) (periplasm) | H2O + Two linked disacharide pentapeptide and tripeptide murein units (uncrosslinked, middle of chain) -> D-Alanine + Two linked disacharide tetrapeptide and tripeptide murein units (uncrosslinked, middle of chain) | periplasm | 3.4.16.4 | contig00002_55 or contig00009_55 | -
Murein L,D-carboxypeptidase (murein4p3p) (periplasm) | H2O + Two linked disacharide tetrapeptide and tripeptide murein units (uncrosslinked, middle of chain) -> D-Alanine + Two linked disacharide tripeptide murein units (uncrosslinked, middle of chain) | periplasm | 3.4.17.13 | - | -
Murein polymerizing transglycosylase | 2 Undecaprenyl-diphospho-N-acetylmuramoyl-(N-acetylglucosamine)-L-ala-D-glu-meso-2,6-diaminopimeloyl-D-ala-D-ala [cytosol] -> 2 H+ [cytosol] + Two linked disacharide pentapeptide murein units (uncrosslinked, middle of chain) [periplasm] + 2 Undecaprenyl diphosphate [cytosol] | several | - | contig00001_209 or contig00007_175 or contig00009_41 | -
Murein crosslinking transpeptidase 1A:(A2pm->D-ala) (periplasm) | Two linked disacharide pentapeptide murein units (uncrosslinked, middle of chain) -> D-Alanine + Two disacharide linked murein units, pentapeptide crosslinked tetrapeptide (A2pm->D-ala) (middle of chain) | periplasm | - | contig00001_571 or contig00006_186 or contig00007_175 | -
Murein D,D-carboxypeptidase (murein5px4p) (periplasm) | H2O + Two disacharide linked murein units, pentapeptide crosslinked tetrapeptide (A2pm->D-ala) (middle of chain) -> D-Alanine + Two disacharide linked murein units, tetrapeptide corsslinked tetrapeptide (A2pm->D-ala) (middle of chain) | periplasm | 3.4.16.4 | contig00002_55 or contig00009_55 | -
Murein crosslinking transpeptidase 1B:(A2pm->A2pm) (periplasm) | Two linked disacharide pentapeptide murein units (uncrosslinked, middle of chain) -> D-Alanyl-D-alanine + Two disacharide linked murein units, pentapeptide corsslinked tripeptide (A2pm->A2pm) (middle of chain) | periplasm | - | contig00006_186 or contig00007_175 | -
Murein D,D-carboxypeptidase (murein5p5p) (periplasm) | H2O + Two linked disacharide pentapeptide murein units (uncrosslinked, middle of chain) -> D-Alanine + Two linked disacharide pentapeptide and tetrapeptide murein units (uncrosslinked, middle of chain) | periplasm | 3.4.16.4 | contig00002_55 or contig00009_55 | -
Murein D,D-carboxypeptidase (murein5p4p) (periplasm) | H2O + Two linked disacharide pentapeptide and tetrapeptide murein units (uncrosslinked, middle of chain) -> D-Alanine + Two linked disacharide tetrapeptide murein units (uncrosslinked, middle of chain) | periplasm | 3.4.16.4 | contig00002_55 or contig00009_55 | -
Murein L,D-carboxypeptidase (murein4p4p) (periplasm) | H2O + Two linked disacharide tetrapeptide murein units (uncrosslinked, middle of chain) -> D-Alanine + Two linked disacharide tetrapeptide and tripeptide murein units (uncrosslinked, middle of chain) | periplasm | 3.4.17.13 | - | -
Murein polymerizing transglycosylase 2 (three linked units) | Two linked disacharide pentapeptide murein units (uncrosslinked, middle of chain) [periplasm] + Undecaprenyl-diphospho-N-acetylmuramoyl-(N-acetylglucosamine)-L-ala-D-glu-meso-2,6-diaminopimeloyl-D-ala-D-ala [cytosol] -> H+ [cytosol] + Three linked disacharide pentapeptide murein units (uncrosslinked, middle of chain) [periplasm] + Undecaprenyl diphosphate [cytosol] | several | - | contig00007_175 | -
Murein crosslinking transpeptidase 1A:(A2pm->D-ala) (periplasm) | Three linked disacharide pentapeptide murein units (uncrosslinked, middle of chain) -> 2 D-Alanine + Three disacharide linked murein units (pentapeptide crosslinked tetrapeptide (A2pm->D-ala) tetrapeptide corsslinked tetrapeptide (A2pm->D-ala)) (middle of chain) | periplasm | - | contig00001_571 or contig00006_186 or contig00007_175 | -
Murein D,D-carboxypeptidase (murein5px4px4p) (periplasm) | H2O + Three disacharide linked murein units (pentapeptide crosslinked tetrapeptide (A2pm->D-ala) tetrapeptide corsslinked tetrapeptide (A2pm->D-ala)) (middle of chain) -> D-Alanine + Three disacharide linked murein units (tetrapeptide crosslinked tetrapeptide (A2pm->D-ala) & tetrapeptide corsslinked tetrapeptide (A2pm->D-ala)) (middle of chain) | periplasm | 3.4.16.4 | contig00002_55 or contig00009_55 | -